GCA_000828055.2 (dienerlab/2026_strain_course): folate polyglutamylation
Organism: an organism or community that the file does not name
7 reactions and 2 genes.

- ATP + L-Glutamate + Dihydropteroate => Phosphate + H+ + ADP + Dihydrofolate in the cytosol. 7,8-dihydropteroate:L-glutamate ligase (ADP-forming) (EC 6.3.2.12), encoded by CP010523_2_1406.
- ATP + L-Glutamate + Tetrahydrofolate => Phosphate + H+ + ADP + THF-L-glutamate in the cytosol. Tetrahydrofolate:L-glutamate gamma-ligase (ADP-forming) (EC 6.3.2.17), encoded by CP010523_2_1406.
- ATP + Formate + Tetrahydrofolate => Phosphate + ADP + 10-Formyltetrahydrofolate in the cytosol. Formate:tetrahydrofolate ligase (ADP-forming) (EC 6.3.4.3), no gene assigned.
- ATP + L-Glutamate + 10-Formyltetrahydrofolate => Phosphate + H+ + ADP + 10-Formyl-THF-L-glutamate in the cytosol. 10-Formyltetrahydrofolate:L-glutamate ligase (ADP-forming) (EC 6.3.2.12), encoded by CP010523_2_1406.
- ATP + L-Glutamate + 10-Formyl-THF-L-glutamate => Phosphate + H+ + ADP + 10-Formyl-THF-polyglutamate in the cytosol. 10-Formyltetrahydrofolyl L-glutamate:L-glutamate gamma-ligase (ADP-forming) (EC 6.3.2.17), encoded by CP010523_2_1406.
- H2O + Glycine + 5-10-Methylenetetrahydrofolate <=> L-Serine + Tetrahydrofolate in the cytosol. 5,10-Methylenetetrahydrofolate:glycine hydroxymethyltransferase (EC 2.1.2.1), encoded by CP010523_2_1239.
- L-Serine + H4MPT => H2O + Glycine + 5,10-Methylenetetrahydromethanopterin in the cytosol. 5,10-methylenetetrahydromethanopterin:glycine hydroxymethyltransferase (EC 2.1.2.1), encoded by CP010523_2_1239. Closed in the default model.

Genes: CP010523_2_1406, CP010523_2_1239